Pentose phosphate pathway in Burkholderia cenocepacia (strain MC0-3)
Subsystem of Path2Models BMID000000141051, a genome-scale metabolic model of Burkholderia cenocepacia (strain MC0-3). It holds 29 reactions and 58 genes.
The model assigns no subsystems; reactions are grouped by the KEGG pathway of their KEGG reaction, so a group may be only a fragment of its pathway. Arrows are two-way because the pipeline did not curate directions.

- D-fructofuranose 1,6-bisphosphate(4-) ⇌ D-glyceraldehyde 3-phosphate + glycerone phosphate in the intracellular. D-fructose-1,6-bisphosphate D-glyceraldehyde-3-phosphate-lyase (glycerone-phosphate-forming) (EC 4.1.2.13), encoded by Bcenmc03_2655 or MetaCyc_GHD9_5205_MONOMER or MetaCyc_GHD9_2727_MONOMER.
- pyruvate + D-glyceraldehyde 3-phosphate ⇌ 2-dehydro-3-deoxy-6-phosphonato-D-gluconate(3-) in the intracellular. 2-dehydro-3-deoxy-D-gluconate-6-phosphate D-glyceraldehyde-3-phosphate-lyase (EC 4.1.2.-, 4.1.2.14), encoded by Bcenmc03_0628 or MetaCyc_GHD9_650_MONOMER.
- H(+) + 2-dehydro-3-deoxy-6-phosphonato-D-gluconate(3-) + ADP ⇌ ATP + 2-dehydro-3-deoxy-D-gluconate in the intracellular. ATP:2-dehydro-3-deoxy-D-gluconate 6-phosphotransferase (EC 2.7.1.45), encoded by Bcenmc03_1746 or Bcenmc03_1806.
- H2O + 2-dehydro-3-deoxy-6-phosphonato-D-gluconate(3-) ⇌ 6-phosphonatooxy-D-gluconate in the intracellular. 6-Phospho-D-gluconate hydro-lyase(2-dehydro-3-deoxy-6-phospho-D-gluconate-forming) (EC 4.2.1.12), encoded by Bcenmc03_0627 or MetaCyc_GHD9_649_MONOMER.
- CO(2) + D-ribulose 5-phosphate(2-) + NADPH ⇌ 6-phosphonatooxy-D-gluconate + NADP(+) in the intracellular. 6-phospho-D-gluconate:NADP+ 2-oxidoreductase (decarboxylating) (EC 1.1.1.-, 1.1.1.44), encoded by Bcenmc03_3620 or MetaCyc_GHD9_5730_MONOMER or MetaCyc_GHD9_293_MONOMER or MetaCyc_GHD9_2054_MONOMER or MetaCyc_GHD9_3696_MONOMER.
- H2O + 6-O-phosphono-D-glucono-1,5-lactone ⇌ H(+) + 6-phosphonatooxy-D-gluconate in the intracellular. 6-Phospho-D-glucono-1,5-lactone lactonohydrolase (EC 3.1.1.31), encoded by Bcenmc03_0927 or Bcenmc03_2199 or Bcenmc03_2345 or MetaCyc_GHD9_952_MONOMER or MetaCyc_GHD9_2260_MONOMER or MetaCyc_GHD9_2413_MONOMER.
- H(+) + 6-phosphonatooxy-D-gluconate + ADP ⇌ ATP + D-gluconate in the intracellular. ATP:D-Gluconate 6-phosphotransferase (EC 2.7.1.12), encoded by Bcenmc03_0630 or MetaCyc_GHD9_652_MONOMER.
- H2O + D-glucono-1,5-lactone ⇌ H(+) + D-gluconate in the intracellular. D-Glucono-1,5-lactone lactonohydrolase (EC 3.1.1.17), encoded by Bcenmc03_4874.
- H(+) + D-gluconate + FAD ⇌ H(+) + FADH2 + 2-dehydro-D-gluconate in the intracellular. D-Gluconate:(acceptor) 2-oxidoreductase (EC 1.1.99.3), encoded by Bcenmc03_3293 or Bcenmc03_3294 or Bcenmc03_1744.
- H(+) + 2-dehydro-D-gluconate + NADPH ⇌ D-gluconate + NADP(+) in the intracellular. D-gluconate:NADP+ 2-oxidoreductase (EC 1.1.1.215), encoded by Bcenmc03_1744 or Bcenmc03_3293 or Bcenmc03_3294 or MetaCyc_GHD9_1791_MONOMER.
- H(+) + 6-O-phosphono-D-glucono-1,5-lactone + NADPH ⇌ NADP(+) + beta-D-glucose 6-phosphate(2-) in the intracellular. D-glucose-6-phosphate:NADP+ 1-oxidoreductase (EC 1.1.1.49), encoded by Bcenmc03_0928 or Bcenmc03_4863 or MetaCyc_GHD9_4941_MONOMER or MetaCyc_GHD9_953_MONOMER.
- alpha-D-glucose 6-phosphate(2-) ⇌ beta-D-glucose 6-phosphate(2-) in the intracellular. alpha-D-Glucose 6-phosphate ketol-isomerase (EC 5.1.3.15, 5.3.1.9), encoded by Bcenmc03_1940.
- H(+) + D-glucono-1,5-lactone + NADPH ⇌ beta-D-glucose + NADP(+) in the intracellular. beta-D-Glucose:NADP+ 1-oxoreductase (EC 1.1.1.119, 1.1.1.47), encoded by MetaCyc_GHD9_2366_MONOMER.
- D-glyceraldehyde 3-phosphate + acetaldehyde ⇌ 2-deoxy-D-ribofuranose 5-phosphate(2-) in the intracellular. 2-deoxy-D-ribose-5-phosphate acetaldehyde-lyase (D-glyceraldehyde-3-phosphate-forming) (EC 4.1.2.4), encoded by Bcenmc03_6946 or MetaCyc_GHD9_7033_MONOMER.
- H(+) + 2-deoxy-D-ribofuranose 5-phosphate(2-) + ADP ⇌ ATP + Deoxyribose in the intracellular. R02750 (EC 2.7.1.15), encoded by Bcenmc03_1587 or Bcenmc03_6608 or Bcenmc03_6950.
- 2-deoxy-alpha-D-ribose 1-phosphate(2-) ⇌ 2-deoxy-D-ribofuranose 5-phosphate(2-) in the intracellular. 2-deoxy-D-ribose 1-phosphate 1,5-phosphomutase (EC 5.4.2.7), no gene assigned.
- sedoheptulose 7-phosphate(2-) + D-glyceraldehyde 3-phosphate ⇌ D-xylulose 5-phosphate(2-) + D-ribose 5-phosphate in the intracellular. Sedoheptulose-7-phosphate:D-glyceraldehyde-3-phosphate glycolaldehyde transferase (EC 2.2.1.1), encoded by Bcenmc03_0605 or Bcenmc03_1698 or Bcenmc03_6218 or Bcenmc03_6255 or Bcenmc03_6256 or MetaCyc_GHD9_627_MONOMER or MetaCyc_GHD9_1745_MONOMER or MetaCyc_GHD9_6300_MONOMER.
- H(+) + AMP + 5-phosphoribosyl diphosphate ⇌ ATP + D-ribose 5-phosphate in the intracellular. ATP:D-ribose-5-phosphate diphosphotransferase (EC 2.7.6.1), encoded by Bcenmc03_2813 or MetaCyc_GHD9_2887_MONOMER.
- H(+) + ADP + D-ribose 5-phosphate ⇌ ATP + beta-D-ribose in the intracellular. ATP:D-ribose 5-phosphotransferase (EC 2.7.1.15), encoded by Bcenmc03_1587 or Bcenmc03_6608 or Bcenmc03_6950.
- D-ribulose 5-phosphate(2-) ⇌ D-ribose 5-phosphate in the intracellular. D-ribose-5-phosphate aldose-ketose-isomerase (EC 5.3.1.20, 5.3.1.6), encoded by Bcenmc03_1525 or MetaCyc_GHD9_1570_MONOMER.
- alpha-D-ribose 1-phosphate(2-) ⇌ D-ribose 5-phosphate in the intracellular. D-Ribose 1,5-phosphomutase (EC 5.4.2.2, 5.4.2.7), encoded by Bcenmc03_0863.
- D-xylulose 5-phosphate(2-) ⇌ D-ribulose 5-phosphate(2-) in the intracellular. D-Ribulose-5-phosphate 3-epimerase (EC 5.1.3.1), encoded by Bcenmc03_0508 or MetaCyc_GHD9_524_MONOMER.
- D-xylulose 5-phosphate(2-) + D-erythrose 4-phosphate(2-) ⇌ D-glyceraldehyde 3-phosphate + beta-D-fructofuranose 6-phosphate(2-) in the intracellular. D-Fructose 6-phosphate:D-glyceraldehyde-3-phosphate glycolaldehyde transferase (EC 2.2.1.1), encoded by Bcenmc03_0605 or Bcenmc03_1698 or Bcenmc03_6218 or Bcenmc03_6255 or Bcenmc03_6256 or MetaCyc_GHD9_627_MONOMER or MetaCyc_GHD9_1745_MONOMER or MetaCyc_GHD9_6300_MONOMER.
- D-erythrose 4-phosphate(2-) + beta-D-fructofuranose 6-phosphate(2-) ⇌ sedoheptulose 7-phosphate(2-) + D-glyceraldehyde 3-phosphate in the intracellular. sedoheptulose-7-phosphate:D-glyceraldehyde-3-phosphate glyceronetransferase (EC 2.2.1.2), encoded by Bcenmc03_2358 or MetaCyc_GHD9_2426_MONOMER.
- H2O + D-fructofuranose 1,6-bisphosphate(4-) ⇌ beta-D-fructofuranose 6-phosphate(2-) + phosphate in the intracellular. D-Fructose-1,6-bisphosphate 1-phosphohydrolase (EC 3.1.3.11), encoded by Bcenmc03_0973 or MetaCyc_GHD9_1004_MONOMER.
- beta-D-fructofuranose 6-phosphate(2-) ⇌ alpha-D-glucose 6-phosphate(2-) in the intracellular. alpha-D-Glucose 6-phosphate ketol-isomerase (EC 5.3.1.9), encoded by Bcenmc03_1940 or MetaCyc_GHD9_1988_MONOMER.
- H(+) + D-fructofuranose 1,6-bisphosphate(4-) + ADP ⇌ ATP + beta-D-fructofuranose 6-phosphate(2-) in the intracellular. ATP:D-fructose-6-phosphate 1-phosphotransferase (EC 2.7.1.11), encoded by Bcenmc03_0973.
- H(+) + AMP + D-fructofuranose 1,6-bisphosphate(4-) ⇌ ADP + beta-D-fructofuranose 6-phosphate(2-) in the intracellular. ADP:D-fructose-6-phosphate 1-phosphotransferase (EC 2.7.1.146), encoded by Bcenmc03_0973.
- H(+) + 2-phospho-D-glycerate + ADP ⇌ D-glycerate + ATP in the intracellular. ATP:(R)-glycerate 2-phosphotransferase (EC 2.7.1.165, 2.7.1.31), no gene assigned.